Carbon metabolism - Methylobacterium oryzae
KEGG pathway mor01200
Organism: Methylobacterium oryzae (Prokaryotes > Bacteria > Alphaproteobacteria > Methylobacterium)
Genes are placed on KEGG's reference pathway by orthology. The organism may not use every step.
Class: Pathway map

Carbon metabolism is the most basic aspect of life. This map presents an overall view of central carbon metabolism, where the number of carbons is shown for each compound denoted by a circle, excluding a cofactor (CoA, CoM, THF, or THMPT) that is replaced by an asterisk. The map contains carbon utilization pathways of glycolysis (map00010), pentose phosphate pathway (map00030), and citrate cycle (map00020), and six known carbon fixation pathways (map00710 and map00720) as well as some pathways of methane metabolism (map00680). The six carbon fixation pathways are: (1) reductive pentose phosphate cycle (Calvin cycle) in plants and cyanobacteria that perform oxygenic photosynthesis, (2) reductive citrate cycle in photosynthetic green sulfur bacteria and some chemolithoautotrophs, (3) 3-hydroxypropionate bi-cycle in photosynthetic green nonsulfur bacteria, two variants of 4-hydroxybutyrate pathways in Crenarchaeota called (4) hydroxypropionate-hydroxybutyrate cycle and (5) dicarboxylate-hydroxybutyrate cycle, and (6) reductive acetyl-CoA pathway in methanogenic bacteria.

Pentose phosphate pathway (Pentose phosphate cycle) (module M00004, complete in this genome)
1. beta-D-Glucose 6-phosphate => D-Glucono-1,5-lactone 6-phosphate. beta-D-Glucose 6-phosphate + NADP+ <=> D-Glucono-1,5-lactone 6-phosphate + NADPH + H+ (R02736, EC 1.1.1.363, 1.1.1.49). Catalysed by glucose-6-phosphate 1-dehydrogenase: MOC_4456, zwf (MOC_4977). Alternatively: beta-D-Glucose 6-phosphate + NAD+ <=> D-Glucono-1,5-lactone 6-phosphate + NADH + H+ (R10907, EC 1.1.1.363). Catalysed by glucose-6-phosphate 1-dehydrogenase: MOC_4456, zwf.
2. D-Glucono-1,5-lactone 6-phosphate => 6-Phospho-D-gluconate. D-Glucono-1,5-lactone 6-phosphate + H2O <=> 6-Phospho-D-gluconate (R02035, EC 3.1.1.31). Catalysed by 6-phosphogluconolactonase: MOC_2733.
3. 6-Phospho-D-gluconate => D-Ribulose 5-phosphate. 6-Phospho-D-gluconate + NADP+ <=> D-Ribulose 5-phosphate + CO2 + NADPH + H+ (R01528, EC 1.1.1.44). Catalysed by 6-phosphogluconate dehydrogenase: gnd (MOC_2732). Alternatively: 6-Phospho-D-gluconate + NAD+ <=> D-Ribulose 5-phosphate + CO2 + NADH + H+ (R10221, EC 1.1.1.343). Catalysed by 6-phosphogluconate dehydrogenase: gnd.
4. D-Ribulose 5-phosphate <=> D-Xylulose 5-phosphate (R01529, EC 5.1.3.1). Catalysed by ribulose-phosphate 3-epimerase: rpe (MOC_4078).
5. From the product of step 3: D-Ribulose 5-phosphate <=> D-Ribose 5-phosphate. D-Ribose 5-phosphate <=> D-Ribulose 5-phosphate (R01056, EC 5.3.1.6). Catalysed by ribose 5-phosphate isomerase A: rpiA (MOC_3066).
6. D-Ribose 5-phosphate + D-Xylulose 5-phosphate <=> Sedoheptulose 7-phosphate + D-Glyceraldehyde 3-phosphate. Sedoheptulose 7-phosphate + D-Glyceraldehyde 3-phosphate <=> D-Ribose 5-phosphate + D-Xylulose 5-phosphate (R01641, EC 2.2.1.1). Catalysed by transketolase: MOC_2729, MOC_3367, MOC_3368, tkt (MOC_3372).
7. Sedoheptulose 7-phosphate + D-Glyceraldehyde 3-phosphate <=> D-Erythrose 4-phosphate + D-Fructose 6-phosphate (R08575, EC 2.2.1.2). Catalysed by transaldolase / glucose-6-phosphate isomerase: MOC_2731.
8. D-Erythrose 4-phosphate + D-Xylulose 5-phosphate <=> D-Fructose 6-phosphate + D-Glyceraldehyde 3-phosphate. D-Fructose 6-phosphate + D-Glyceraldehyde 3-phosphate <=> D-Erythrose 4-phosphate + D-Xylulose 5-phosphate (R01067, EC 2.2.1.1). Catalysed by transketolase: MOC_2729, MOC_3367, MOC_3368, tkt.
9. D-Fructose 6-phosphate <=> alpha-D-Glucose 6-phosphate. alpha-D-Glucose 6-phosphate <=> D-Fructose 6-phosphate (R13199, EC 5.3.1.9). Catalysed by transaldolase / glucose-6-phosphate isomerase: MOC_2731.
10. alpha-D-Glucose 6-phosphate <=> beta-D-Glucose 6-phosphate (R02739, EC 5.3.1.9). Catalysed by transaldolase / glucose-6-phosphate isomerase: MOC_2731.

Formaldehyde assimilation, serine pathway (module M00346, complete in this genome)
1. Glycine => L-Serine. 5,10-Methylenetetrahydrofolate + Glycine + H2O <=> Tetrahydrofolate + L-Serine (R00945, EC 2.1.2.1). Catalysed by glycine hydroxymethyltransferase: MOC_4517.
2. L-Serine => Hydroxypyruvate. L-Serine + Glyoxylate <=> Hydroxypyruvate + Glycine (R00588, EC 2.6.1.45). Catalysed by alanine-glyoxylate transaminase / serine-glyoxylate transaminase / serine-pyruvate transaminase: MOC_4194.
3. Hydroxypyruvate => D-Glycerate. D-Glycerate + NAD+ <=> Hydroxypyruvate + NADH + H+ (R01388, EC 1.1.1.29). Catalysed by glycerate dehydrogenase: MOC_4193.
4. D-Glycerate => 2-Phospho-D-glycerate. D-Glycerate + ATP <=> 2-Phospho-D-glycerate + ADP (R08572, EC 2.7.1.165). Catalysed by glycerate 2-kinase: MOC_0129.
5. 2-Phospho-D-glycerate <=> Phosphoenolpyruvate. 2-Phospho-D-glycerate <=> Phosphoenolpyruvate + H2O (R00658, EC 4.2.1.11). Catalysed by enolase 1/2/3: eno (MOC_1201).
6. Phosphoenolpyruvate => Oxaloacetate. Orthophosphate + Oxaloacetate <=> H2O + Phosphoenolpyruvate + CO2 (R00345, EC 4.1.1.31). Catalysed by phosphoenolpyruvate carboxylase: MOC_4186, MOC_5819.
7. Oxaloacetate <=> (S)-Malate. (S)-Malate + NAD+ <=> Oxaloacetate + NADH + H+ (R00342, EC 1.1.1.37). Catalysed by malate dehydrogenase: mdh (MOC_1133).
8. (S)-Malate => L-Malyl-CoA. ATP + (S)-Malate + CoA <=> ADP + Orthophosphate + L-Malyl-CoA (R01256, EC 6.2.1.9). Catalysed by malate-CoA ligase subunit alpha: MOC_4188; malate-CoA ligase subunit beta: MOC_4189.
9. L-Malyl-CoA <=> Glyoxylate. L-Malyl-CoA <=> Acetyl-CoA + Glyoxylate (R00473, EC 4.1.3.24). Catalysed by malyl-CoA/(S)-citramalyl-CoA lyase: MOC_2043, MOC_4185.
10. Glyoxylate => Glycine. Reaction R00588 (MOC_4194), as in step 2 of module M00346.

Citrate cycle (TCA cycle, Krebs cycle) (module M00009, complete in this genome)
1. Acetyl-CoA + Oxaloacetate <=> Citrate. Citrate + CoA <=> Acetyl-CoA + H2O + Oxaloacetate (R00351, EC 2.3.3.1). Catalysed by citrate synthase: gltA (MOC_2415).
2. Citrate => Isocitrate. Citrate <=> cis-Aconitate + H2O (R01325, EC 4.2.1.3). Catalysed by aconitate hydratase: MOC_0591, acnA (MOC_4102). Then: Isocitrate <=> cis-Aconitate + H2O (R01900, EC 4.2.1.3). Catalysed by aconitate hydratase: MOC_0591, acnA. Alternatively: Citrate <=> Isocitrate (R01324, EC 4.2.1.3). Catalysed by aconitate hydratase: MOC_0591, acnA.
3. Isocitrate => 2-Oxoglutarate. Isocitrate + NADP+ <=> Oxalosuccinate + NADPH + H+ (R01899, EC 1.1.1.42). Catalysed by isocitrate dehydrogenase: MOC_6269. Then: Oxalosuccinate <=> 2-Oxoglutarate + CO2 (R00268, EC 1.1.1.42). Catalysed by isocitrate dehydrogenase: MOC_6269. Alternatively: Isocitrate + NADP+ <=> 2-Oxoglutarate + CO2 + NADPH + H+ (R00267, EC 1.1.1.42). Catalysed by isocitrate dehydrogenase: MOC_6269.
4. 2-Oxoglutarate + Enzyme N6-(lipoyl)lysine => [Dihydrolipoyllysine-residue succinyltransferase] S-succinyldihydrolipoyllysine. 2-Oxoglutarate + Thiamin diphosphate <=> 3-Carboxy-1-hydroxypropyl-ThPP + CO2 (R00621, EC 1.2.4.2). Catalysed by 2-oxoglutarate dehydrogenase E1 component: sucA (MOC_1136). Then: 3-Carboxy-1-hydroxypropyl-ThPP + Enzyme N6-(lipoyl)lysine <=> [Dihydrolipoyllysine-residue succinyltransferase] S-succinyldihydrolipoyllysine + Thiamin diphosphate (R03316, EC 1.2.4.2). Catalysed by 2-oxoglutarate dehydrogenase E1 component: sucA. Alternatively: 2-Oxoglutarate + Enzyme N6-(lipoyl)lysine <=> [Dihydrolipoyllysine-residue succinyltransferase] S-succinyldihydrolipoyllysine + CO2 (R01700, EC 1.2.4.2). Catalysed by 2-oxoglutarate dehydrogenase E1 component: sucA.
5. [Dihydrolipoyllysine-residue succinyltransferase] S-succinyldihydrolipoyllysine => Succinyl-CoA + Enzyme N6-(dihydrolipoyl)lysine. Succinyl-CoA + Enzyme N6-(dihydrolipoyl)lysine <=> CoA + [Dihydrolipoyllysine-residue succinyltransferase] S-succinyldihydrolipoyllysine (R02570, EC 2.3.1.61). Catalysed by 2-oxoglutarate dehydrogenase E2 component (dihydrolipoamide succinyltransferase): sucB (MOC_1138).
6. Enzyme N6-(dihydrolipoyl)lysine => Enzyme N6-(lipoyl)lysine. Enzyme N6-(dihydrolipoyl)lysine + NAD+ <=> Enzyme N6-(lipoyl)lysine + NADH + H+ (R07618, EC 1.8.1.4). Catalysed by dihydrolipoyl dehydrogenase: MOC_1140, lpdA (MOC_1210), MOC_4250, MOC_6193.
7. Succinyl-CoA <=> Succinate. ATP + Succinate + CoA <=> ADP + Orthophosphate + Succinyl-CoA (R00405, EC 6.2.1.5). Catalysed by succinyl-CoA synthetase alpha subunit: MOC_1135; succinyl-CoA synthetase beta subunit: MOC_1134.
8. Succinate <=> Fumarate. Quinone + Succinate <=> Hydroquinone + Fumarate (R02164, EC 1.3.5.1). Catalysed by succinate dehydrogenase flavoprotein subunit: sdhA (MOC_0615); succinate dehydrogenase iron-sulfur subunit: MOC_0616; succinate dehydrogenase cytochrome b subunit: sdhC (MOC_0613); succinate dehydrogenase membrane anchor subunit: sdhD (MOC_0614).
9. Fumarate <=> (S)-Malate. (S)-Malate <=> Fumarate + H2O (R01082, EC 4.2.1.2). Catalysed by fumarate hydratase, class II: fumC (MOC_5179), MOC_5564.
10. (S)-Malate => Oxaloacetate. Reaction R00342 (mdh), as in step 7 of module M00346. Alternatively: (S)-Malate + Quinone <=> Oxaloacetate + Hydroquinone (R00361, EC 1.1.5.4). Catalysed by malate dehydrogenase (quinone): mqo (MOC_0336), MOC_5561.

Glycolysis, core module involving three-carbon compounds (module M00002, complete in this genome)
1. Glycerone phosphate <=> D-Glyceraldehyde 3-phosphate. D-Glyceraldehyde 3-phosphate <=> Glycerone phosphate (R01015, EC 5.3.1.1). Catalysed by triosephosphate isomerase (TIM): tpiA (MOC_3484).
2. D-Glyceraldehyde 3-phosphate <=> 3-Phospho-D-glyceroyl phosphate. D-Glyceraldehyde 3-phosphate + Orthophosphate + NAD+ <=> 3-Phospho-D-glyceroyl phosphate + NADH + H+ (R01061, EC 1.2.1.12). Catalysed by glyceraldehyde 3-phosphate dehydrogenase (phosphorylating): gap (MOC_0166).
3. 3-Phospho-D-glyceroyl phosphate <=> 3-Phospho-D-glycerate. ATP + 3-Phospho-D-glycerate <=> ADP + 3-Phospho-D-glyceroyl phosphate (R01512, EC 2.7.2.3). Catalysed by phosphoglycerate kinase: MOC_0164.
4. 3-Phospho-D-glycerate <=> 2-Phospho-D-glycerate. 2-Phospho-D-glycerate <=> 3-Phospho-D-glycerate (R01518, EC 5.4.2.11, 5.4.2.12). Catalysed by 2,3-bisphosphoglycerate-dependent phosphoglycerate mutase: MOC_0117; 2,3-bisphosphoglycerate-independent phosphoglycerate mutase: gpmI (MOC_5254).
5. 2-Phospho-D-glycerate <=> Phosphoenolpyruvate. Reaction R00658 (eno), as in step 5 of module M00346.
6. Phosphoenolpyruvate => Pyruvate. ATP + Pyruvate <=> ADP + Phosphoenolpyruvate (R00200, EC 2.7.1.40). Catalysed by pyruvate kinase: MOC_0131, pyk (MOC_3863).

Entner-Doudoroff pathway, glucose-6P => glyceraldehyde-3P + pyruvate (module M00008, complete in this genome)
1. beta-D-Glucose 6-phosphate => D-Glucono-1,5-lactone 6-phosphate. Reaction R02736 (MOC_4456, zwf), as in step 1 of module M00004.
2. D-Glucono-1,5-lactone 6-phosphate => 6-Phospho-D-gluconate. Reaction R02035 (MOC_2733), as in step 2 of module M00004.
3. 6-Phospho-D-gluconate => 2-Dehydro-3-deoxy-6-phospho-D-gluconate. 6-Phospho-D-gluconate <=> 2-Dehydro-3-deoxy-6-phospho-D-gluconate + H2O (R02036, EC 4.2.1.12). Catalysed by phosphogluconate dehydratase: edd (MOC_3940).
4. 2-Dehydro-3-deoxy-6-phospho-D-gluconate <=> D-Glyceraldehyde 3-phosphate + Pyruvate (R05605, EC 4.1.2.14). Catalysed by 2-dehydro-3-deoxyphosphogluconate aldolase / (4S)-4-hydroxy-2-oxoglutarate aldolase: MOC_3941.

Serine biosynthesis, glycerate-3P => serine (module M00020, complete in this genome)
1. 3-Phospho-D-glycerate => 3-Phosphonooxypyruvate. 3-Phospho-D-glycerate + NAD+ <=> 3-Phosphonooxypyruvate + NADH + H+ (R01513, EC 1.1.1.95). Catalysed by D-3-phosphoglycerate dehydrogenase / 2-oxoglutarate reductase: MOC_1767, MOC_1849, MOC_2890, MOC_3914, MOC_5075.
2. 3-Phosphonooxypyruvate => O-Phospho-L-serine. O-Phospho-L-serine + 2-Oxoglutarate <=> 3-Phosphonooxypyruvate + L-Glutamate (R04173, EC 2.6.1.52). Catalysed by phosphoserine aminotransferase: MOC_4148.
3. O-Phospho-L-serine => L-Serine. O-Phospho-L-serine + H2O <=> L-Serine + Orthophosphate (R00582, EC 3.1.3.3). Catalysed by phosphoserine phosphatase: serB (MOC_5189).

Propanoyl-CoA metabolism, propanoyl-CoA => succinyl-CoA (module M00741, complete in this genome)
1. Propanoyl-CoA => (S)-Methylmalonyl-CoA. ATP + Propanoyl-CoA + HCO3- <=> ADP + Orthophosphate + (S)-Methylmalonyl-CoA (R01859, EC 6.4.1.3). Catalysed by propionyl-CoA carboxylase alpha subunit: MOC_3116; propionyl-CoA carboxylase beta subunit: MOC_3201.
2. (S)-Methylmalonyl-CoA => (R)-Methylmalonyl-CoA. (R)-Methylmalonyl-CoA <=> (S)-Methylmalonyl-CoA (R02765, EC 5.1.99.1). Catalysed by methylmalonyl-CoA/ethylmalonyl-CoA epimerase: mce (MOC_2432).
3. (R)-Methylmalonyl-CoA <=> Succinyl-CoA (R00833, EC 5.4.99.2). Catalysed by methylmalonyl-CoA mutase: MOC_2138, MOC_3518.

Cysteine biosynthesis, serine => cysteine (module M00021, complete in this genome)
1. L-Serine => O-Acetyl-L-serine. L-Serine + Acetyl-CoA <=> O-Acetyl-L-serine + CoA (R00586, EC 2.3.1.30). Catalysed by serine O-acetyltransferase: MOC_1770, cysE (MOC_4321), MOC_6055, MOC_6056.
2. O-Acetyl-L-serine + Hydrogen sulfide => L-Cysteine. O-Acetyl-L-serine + Hydrogen sulfide <=> L-Cysteine + Acetate (R00897, EC 2.5.1.47). Catalysed by cysteine synthase: MOC_1322, cysK (MOC_3869).

Phosphate acetyltransferase-acetate kinase pathway, acetyl-CoA => acetate (module M00579, complete in this genome)
1. Acetyl-CoA <=> Acetyl phosphate. Acetyl-CoA + Orthophosphate <=> CoA + Acetyl phosphate (R00230, EC 2.3.1.8). Catalysed by phosphate acetyltransferase: MOC_4628.
2. Acetyl phosphate <=> Acetate. ATP + Acetate <=> ADP + Acetyl phosphate (R00315, EC 2.7.2.1). Catalysed by acetate kinase: ackA (MOC_3794).

CAM (Crassulacean acid metabolism), light (module M00169, complete in this genome)
1. (S)-Malate <=> Pyruvate + CO2. (S)-Malate + NADP+ <=> Pyruvate + CO2 + NADPH + H+ (R00216, EC 1.1.1.40). Catalysed by malate dehydrogenase (oxaloacetate-decarboxylating)(NADP+): MOC_0655.
2. Pyruvate => Phosphoenolpyruvate. ATP + Pyruvate + Orthophosphate <=> AMP + Phosphoenolpyruvate + Diphosphate (R00206, EC 2.7.9.1). Catalysed by pyruvate, orthophosphate dikinase: ppdK (MOC_3173).

Ethylmalonyl pathway (module M00373, partly present)
1. Acetyl-CoA <=> Acetoacetyl-CoA. 2 Acetyl-CoA <=> CoA + Acetoacetyl-CoA (R00238, EC 2.3.1.9). Catalysed by acetyl-CoA C-acetyltransferase: MOC_0002, MOC_0868, MOC_1279, MOC_1611, MOC_5112, MOC_5827.
2. Acetoacetyl-CoA <=> (R)-3-Hydroxybutanoyl-CoA. (R)-3-Hydroxybutanoyl-CoA + NADP+ <=> Acetoacetyl-CoA + NADPH + H+ (R01977, EC 1.1.1.36). Catalysed by acetoacetyl-CoA reductase: MOC_5828.
3. (R)-3-Hydroxybutanoyl-CoA <=> Crotonoyl-CoA. (R)-3-Hydroxybutanoyl-CoA <=> Crotonoyl-CoA + H2O (R03027, EC 4.2.1.55). Catalysed by 3-hydroxybutyryl-CoA dehydratase: MOC_5744.
4. Crotonoyl-CoA => (2S)-Ethylmalonyl-CoA. (2S)-Ethylmalonyl-CoA + NADP+ <=> Crotonoyl-CoA + CO2 + NADPH + H+ (R09291, EC 1.3.1.85). Catalysed by crotonyl-CoA carboxylase/reductase: ccrA (MOC_1328).
5. (2S)-Ethylmalonyl-CoA <=> (2R)-Ethylmalonyl-CoA (R09979, EC 5.1.99.1). Catalysed by methylmalonyl-CoA/ethylmalonyl-CoA epimerase: mce.
6. (2R)-Ethylmalonyl-CoA <=> (2S)-Methylsuccinyl-CoA (R09292, EC 5.4.99.63). Catalysed by ethylmalonyl-CoA mutase: MOC_1330.
7. (2S)-Methylsuccinyl-CoA => 2-Methylfumaryl-CoA. (2S)-Methylsuccinyl-CoA + Electron-transferring flavoprotein <=> 2-Methylfumaryl-CoA + Reduced electron-transferring flavoprotein (R09293, EC 1.3.8.12). Catalysed by (2S)-methylsuccinyl-CoA dehydrogenase: MOC_5019.
8. 2-Methylfumaryl-CoA <=> L-erythro-3-Methylmalyl-CoA. L-erythro-3-Methylmalyl-CoA <=> 2-Methylfumaryl-CoA + H2O (R05076, EC 4.2.1.148). Catalysed by 2-methylfumaryl-CoA hydratase: MOC_5123.
9. L-erythro-3-Methylmalyl-CoA <=> Propanoyl-CoA + Glyoxylate. Propanoyl-CoA + Glyoxylate <=> L-erythro-3-Methylmalyl-CoA (R00934, EC 4.1.3.24). Catalysed by malyl-CoA/(S)-citramalyl-CoA lyase: MOC_2043, MOC_4185.
10. Glyoxylate <=> L-Malyl-CoA. Reaction R00473 (MOC_2043, MOC_4185), as in step 9 of module M00346.
11. L-Malyl-CoA => (S)-Malate. Reaction R10612. No gene is listed for this step.
12. From the product of step 9: Propanoyl-CoA => (S)-Methylmalonyl-CoA. Reaction R01859 (MOC_3116, MOC_3201), as in step 1 of module M00741.
13. (S)-Methylmalonyl-CoA => (R)-Methylmalonyl-CoA. Reaction R02765 (mce), as in step 2 of module M00741.
14. (R)-Methylmalonyl-CoA => Succinyl-CoA. Reaction R00833 (MOC_2138, MOC_3518), as in step 3 of module M00741.

Reductive pentose phosphate cycle (Calvin cycle) (module M00165, partly present)
1. CO2 + D-Ribulose 1,5-bisphosphate => 3-Phospho-D-glycerate. Reaction R00024. No gene is listed for this step.
2. 3-Phospho-D-glycerate <=> 3-Phospho-D-glyceroyl phosphate. Reaction R01512 (MOC_0164), as in step 3 of module M00002.
3. 3-Phospho-D-glyceroyl phosphate <=> D-Glyceraldehyde 3-phosphate. Reaction R01061 (gap), as in step 2 of module M00002.
4. D-Glyceraldehyde 3-phosphate <=> Glycerone phosphate. Reaction R01015 (tpiA), as in step 1 of module M00002.
5. D-Glyceraldehyde 3-phosphate + Glycerone phosphate <=> D-Fructose 1,6-bisphosphate. D-Fructose 1,6-bisphosphate <=> Glycerone phosphate + D-Glyceraldehyde 3-phosphate (R01068, EC 4.1.2.13). Catalysed by fructose-bisphosphate aldolase, class II: fba (MOC_0162); fructose-bisphosphate aldolase, class I: MOC_1334.
6. D-Fructose 1,6-bisphosphate => D-Fructose 6-phosphate. D-Fructose 1,6-bisphosphate + H2O <=> D-Fructose 6-phosphate + Orthophosphate (R00762, EC 3.1.3.11). Catalysed by fructose-1,6-bisphosphatase I: MOC_4080; fructose-1,6-bisphosphatase II / sedoheptulose-1,7-bisphosphatase: glpX (MOC_3285).
7. D-Fructose 6-phosphate + D-Glyceraldehyde 3-phosphate <=> D-Erythrose 4-phosphate + D-Xylulose 5-phosphate. Reaction R01067 (MOC_2729, MOC_3367, MOC_3368, tkt), as in step 8 of module M00004.
8. D-Erythrose 4-phosphate + Glycerone phosphate => Sedoheptulose 1,7-bisphosphate. Sedoheptulose 1,7-bisphosphate <=> Glycerone phosphate + D-Erythrose 4-phosphate (R01829, EC 4.1.2.13). Catalysed by fructose-bisphosphate aldolase, class II: fba; fructose-bisphosphate aldolase, class I: MOC_1334.
9. From the product of step 7: D-Erythrose 4-phosphate + D-Fructose 6-phosphate <=> Sedoheptulose 7-phosphate + D-Glyceraldehyde 3-phosphate. Reaction R08575 (MOC_2731), as in step 7 of module M00004.
10. From the product of step 8: Sedoheptulose 1,7-bisphosphate => Sedoheptulose 7-phosphate. Sedoheptulose 1,7-bisphosphate + H2O <=> Sedoheptulose 7-phosphate + Orthophosphate (R01845, EC 3.1.3.11, 3.1.3.37). Catalysed by fructose-1,6-bisphosphatase II / sedoheptulose-1,7-bisphosphatase: glpX.
11. Sedoheptulose 7-phosphate + D-Glyceraldehyde 3-phosphate <=> D-Ribose 5-phosphate + D-Xylulose 5-phosphate. Reaction R01641 (MOC_2729, MOC_3367, MOC_3368, tkt), as in step 6 of module M00004.
12. D-Ribose 5-phosphate <=> D-Ribulose 5-phosphate. Reaction R01056 (rpiA), as in step 5 of module M00004.
13. From the product of step 11: D-Xylulose 5-phosphate <=> D-Ribulose 5-phosphate. Reaction R01529 (rpe), as in step 4 of module M00004.
14. D-Ribulose 5-phosphate => D-Ribulose 1,5-bisphosphate. ATP + D-Ribulose 5-phosphate <=> ADP + D-Ribulose 1,5-bisphosphate (R01523, EC 2.7.1.19). Catalysed by phosphoribulokinase: MOC_4079.

3-Hydroxypropionate bi-cycle (module M00376, partly present)
1. Acetyl-CoA => Malonyl-CoA. ATP + Acetyl-CoA + HCO3- <=> ADP + Orthophosphate + Malonyl-CoA (R00742, EC 6.4.1.2). Catalysed by acetyl-CoA carboxylase, biotin carboxylase subunit: accC (MOC_3072); acetyl-CoA carboxylase carboxyl transferase subunit alpha: accA (MOC_2268); acetyl-CoA carboxylase carboxyl transferase subunit beta: accD (MOC_3888); acetyl-CoA carboxylase biotin carboxyl carrier protein: accB (MOC_3071).
2. Malonyl-CoA => 3-Oxopropanoate. Reaction R00740. No gene is listed for this step.
3. 3-Oxopropanoate => 3-Hydroxypropanoate. Reaction R09289. No gene is listed for this step.
4. 3-Hydroxypropanoate => 3-Hydroxypropionyl-CoA. Reaction R09286. No gene is listed for this step.
5. 3-Hydroxypropionyl-CoA => Propenoyl-CoA. 3-Hydroxypropionyl-CoA <=> Propenoyl-CoA + H2O (R03045, EC 4.2.1.17). Catalysed by 3-hydroxyacyl-CoA dehydrogenase / enoyl-CoA hydratase / 3-hydroxybutyryl-CoA epimerase: MOC_0005.
6. Propenoyl-CoA => Propanoyl-CoA. Reaction R00919. No gene is listed for this step.
7. Propanoyl-CoA => (S)-Methylmalonyl-CoA. Reaction R01859 (MOC_3116, MOC_3201), as in step 1 of module M00741.
8. (S)-Methylmalonyl-CoA => (R)-Methylmalonyl-CoA. Reaction R02765 (mce), as in step 2 of module M00741.
9. (R)-Methylmalonyl-CoA => Succinyl-CoA. Reaction R00833 (MOC_2138, MOC_3518), as in step 3 of module M00741.
10. Succinyl-CoA <=> Succinate. Reaction R00406. No gene is listed for this step.
11. Succinate <=> Fumarate. Reaction R02164 (sdhA, MOC_0616, sdhC, sdhD), as in step 8 of module M00009.
12. Fumarate <=> (S)-Malate. Reaction R01082 (fumC, MOC_5564), as in step 9 of module M00009.
13. (S)-Malate <=> L-Malyl-CoA. Reaction R00406. No gene is listed for this step.
14. L-Malyl-CoA <=> Acetyl-CoA + Glyoxylate. Reaction R00473 (MOC_2043, MOC_4185), as in step 9 of module M00346.
15. From the product of step 6: Propanoyl-CoA <=> L-erythro-3-Methylmalyl-CoA. Reaction R00934 (MOC_2043, MOC_4185), as in step 9 of module M00373.
16. L-erythro-3-Methylmalyl-CoA <=> 2-Methylfumaryl-CoA. Reaction R05076 (MOC_5123), as in step 8 of module M00373.
17. 2-Methylfumaryl-CoA => 3-Methylfumaryl-CoA. Reaction R09283. No gene is listed for this step.
18. 3-Methylfumaryl-CoA => (3S)-Citramalyl-CoA. 3-Methylfumaryl-CoA + H2O <=> (3S)-Citramalyl-CoA (R09282, EC 4.2.1.153). Catalysed by 3-methylfumaryl-CoA hydratase: MOC_3216.
19. (3S)-Citramalyl-CoA <=> Acetyl-CoA + Pyruvate (R00237, EC 4.1.3.25). Catalysed by malyl-CoA/(S)-citramalyl-CoA lyase: MOC_2043, MOC_4185.

Further reactions
* Crotonoyl-CoA <=> (S)-3-Hydroxybutanoyl-CoA. (S)-3-Hydroxybutanoyl-CoA <=> Crotonoyl-CoA + H2O (R03026, EC 4.2.1.150, 4.2.1.17). Catalysed by short-chain-enoyl-CoA hydratase: MOC_3280; 3-hydroxyacyl-CoA dehydrogenase / enoyl-CoA hydratase / 3-hydroxybutyryl-CoA epimerase: MOC_0005.
* (S)-3-Hydroxybutanoyl-CoA <=> Acetoacetyl-CoA. (S)-3-Hydroxybutanoyl-CoA + NAD+ <=> Acetoacetyl-CoA + NADH + H+ (R01975, EC 1.1.1.35). Catalysed by 3-hydroxyacyl-CoA dehydrogenase / enoyl-CoA hydratase / 3-hydroxybutyryl-CoA epimerase: MOC_0005; 3-hydroxyacyl-CoA dehydrogenase: MOC_1277, MOC_3767.
* alpha-D-Glucose => alpha-D-Glucose 6-phosphate. ATP + alpha-D-Glucose <=> ADP + alpha-D-Glucose 6-phosphate (R01786, EC 2.7.1.2). Catalysed by glucokinase: MOC_6072.
* Hydrogen peroxide => Oxygen. 2 Hydrogen peroxide <=> Oxygen + 2 H2O (R00009, EC 1.11.1.6). Catalysed by catalase: MOC_0797, MOC_2293.
* Glyoxylate + L-Glutamate => 2-Oxoglutarate + Glycine. Glycine + 2-Oxoglutarate <=> Glyoxylate + L-Glutamate (R00372, EC 2.6.1.44). Catalysed by alanine-glyoxylate transaminase / serine-glyoxylate transaminase / serine-pyruvate transaminase: MOC_4194.
* Glyoxylate => Glycine. L-Alanine + Glyoxylate <=> Pyruvate + Glycine (R00369, EC 2.6.1.44). Catalysed by alanine-glyoxylate transaminase / serine-glyoxylate transaminase / serine-pyruvate transaminase: MOC_4194.
* Glycine => Ammonia. Glycine + Tetrahydrofolate + NAD+ <=> 5,10-Methylenetetrahydrofolate + Ammonia + CO2 + NADH + H+ (R01221, EC 1.4.1.27). Catalysed by dihydrolipoyl dehydrogenase: MOC_1140, lpdA, MOC_4250, MOC_6193.
* CO2 <=> Formylmethanofuran. Formylmethanofuran + 2 Oxidized ferredoxin + H2O <=> Methanofuran + 2 Reduced ferredoxin + CO2 + 2 H+ (R03015, EC 1.2.7.12). Catalysed by formylmethanofuran dehydrogenase subunit A: MOC_0680; formylmethanofuran dehydrogenase subunit B: MOC_0681; formylmethanofuran dehydrogenase subunit C: MOC_0678.
* Formylmethanofuran => 5-Formyl-5,6,7,8-tetrahydromethanopterin. Formylmethanofuran + 5,6,7,8-Tetrahydromethanopterin <=> Methanofuran + 5-Formyl-5,6,7,8-tetrahydromethanopterin (R03390, EC 2.3.1.101). Catalysed by formylmethanofuran--tetrahydromethanopterin N-formyltransferase: fhcD (MOC_0679).
* 5-Formyl-5,6,7,8-tetrahydromethanopterin <=> 5,10-Methenyltetrahydromethanopterin. 5,10-Methenyltetrahydromethanopterin + H2O <=> 5-Formyl-5,6,7,8-tetrahydromethanopterin + H+ (R03464, EC 3.5.4.27). Catalysed by methenyltetrahydromethanopterin cyclohydrolase: mch (MOC_0685).
* Acetate => Acetyl-CoA. ATP + Acetate + CoA <=> AMP + Diphosphate + Acetyl-CoA (R00235, EC 6.2.1.1). Catalysed by acetyl-CoA synthetase: MOC_4328, acsA (MOC_6181).
* Formate + Tetrahydrofolate => 10-Formyltetrahydrofolate. Tetrahydrofolate + Formate + ATP <=> ADP + Orthophosphate + 10-Formyltetrahydrofolate (R00943, EC 6.3.4.3). Catalysed by formate--tetrahydrofolate ligase: MOC_4774.
* 10-Formyltetrahydrofolate => 5,10-Methenyltetrahydrofolate. 5,10-Methenyltetrahydrofolate + H2O <=> 10-Formyltetrahydrofolate + H+ (R01655, EC 3.5.4.9). Catalysed by methenyltetrahydrofolate cyclohydrolase: MOC_4191.
* 5,10-Methylenetetrahydrofolate => 5-Methyltetrahydrofolate. 5-Methyltetrahydrofolate + NAD+ <=> 5,10-Methylenetetrahydrofolate + NADH + H+ (R07168, EC 1.5.1.54). Catalysed by methylenetetrahydrofolate reductase (NADH): metF (MOC_2525).
* 3-Oxopropanoate => Acetyl-CoA. 3-Oxopropanoate + CoA + NAD+ <=> Acetyl-CoA + CO2 + NADH + H+ (R00705, EC 1.2.1.18, 1.2.1.27). Catalysed by malonate-semialdehyde dehydrogenase (acetylating) / methylmalonate-semialdehyde dehydrogenase: mmsA (MOC_4333).
* 3-Oxopropanoate => Acetyl-CoA. 3-Oxopropanoate + CoA + NADP+ <=> Acetyl-CoA + CO2 + NADPH + H+ (R00706, EC 1.2.1.18). Catalysed by malonate-semialdehyde dehydrogenase (acetylating) / methylmalonate-semialdehyde dehydrogenase: mmsA.
* 2-Dehydro-3-deoxy-D-gluconate => 2-Dehydro-3-deoxy-6-phospho-D-gluconate. ATP + 2-Dehydro-3-deoxy-D-gluconate <=> ADP + 2-Dehydro-3-deoxy-6-phospho-D-gluconate (R01541, EC 2.7.1.45). Catalysed by 2-dehydro-3-deoxygluconokinase: MOC_2057.
* Oxaloacetate => Phosphoenolpyruvate. ATP + Oxaloacetate <=> ADP + Phosphoenolpyruvate + CO2 (R00341, EC 4.1.1.49). Catalysed by phosphoenolpyruvate carboxykinase (ATP): pckA (MOC_3527).
* Dihydrolipoylprotein => Lipoylprotein. Dihydrolipoylprotein + NAD+ <=> Lipoylprotein + NADH + H+ (R03815, EC 1.8.1.4). Catalysed by dihydrolipoyl dehydrogenase: MOC_1140, lpdA, MOC_4250, MOC_6193.
* Methanol => Formaldehyde. Methanol + 2 Ferricytochrome cL <=> Formaldehyde + 2 Ferrocytochrome cL + 2 H+ (R01146, EC 1.1.2.7). Catalysed by methanol dehydrogenase (cytochrome c) subunit 1: mxaF (MOC_4862); methanol dehydrogenase (cytochrome c) subunit 2: MOC_4859.
* D-Ribose 5-phosphate <=> 5-Phospho-alpha-D-ribose 1-diphosphate. ATP + D-Ribose 5-phosphate <=> AMP + 5-Phospho-alpha-D-ribose 1-diphosphate (R01049, EC 2.7.6.1). Catalysed by ribose-phosphate pyrophosphokinase: MOC_1863.
* (Z)-But-2-ene-1,2,3-tricarboxylate <=> (2S,3R)-3-Hydroxybutane-1,2,3-tricarboxylate. (2S,3R)-3-Hydroxybutane-1,2,3-tricarboxylate <=> (Z)-But-2-ene-1,2,3-tricarboxylate + H2O (R04425, EC 4.2.1.99). Catalysed by aconitate hydratase A / 2-methylisocitrate dehydratase: acnA.
* (S)-Malate <=> Acetyl-CoA + Glyoxylate. (S)-Malate + CoA <=> Acetyl-CoA + H2O + Glyoxylate (R00472, EC 2.3.3.9). Catalysed by malate synthase: glcB (MOC_2114).
* Pyruvate => Acetyl-CoA. Pyruvate + CoA + NAD+ <=> Acetyl-CoA + CO2 + NADH + H+ (R00209, EC 1.2.1.104). Catalysed by pyruvate dehydrogenase E1 component subunit alpha: pdhA (MOC_1205); pyruvate dehydrogenase E1 component subunit beta: MOC_1206; pyruvate dehydrogenase E1 component: aceE (MOC_6195); dihydrolipoyl dehydrogenase: MOC_1140, lpdA, MOC_4250, MOC_6193; pyruvate dehydrogenase E2 component (dihydrolipoyllysine-residue acetyltransferase): MOC_1209, MOC_6194.
* (S)-3-Hydroxybutanoyl-CoA <=> Acetoacetyl-CoA. (S)-3-Hydroxybutanoyl-CoA + NADP+ <=> Acetoacetyl-CoA + NADPH + H+ (R01976, EC 1.1.1.157). Catalysed by 3-hydroxybutyryl-CoA dehydrogenase: MOC_2347, MOC_3331.
* 2-Oxoglutarate => Succinyl-CoA. 2-Oxoglutarate + CoA + NAD+ <=> Succinyl-CoA + CO2 + NADH + H+ (R08549, EC 1.2.1.105). Catalysed by 2-oxoglutarate dehydrogenase E1 component: sucA; dihydrolipoyl dehydrogenase: MOC_1140, lpdA, MOC_4250, MOC_6193; 2-oxoglutarate dehydrogenase E2 component (dihydrolipoamide succinyltransferase): sucB.
* alpha-D-Glucose 6-phosphate <=> beta-D-Fructose 6-phosphate (R02740, EC 5.3.1.9). Catalysed by transaldolase / glucose-6-phosphate isomerase: MOC_2731.
* L-Serine => Ammonia + Pyruvate. L-Serine <=> Pyruvate + Ammonia (R00220, EC 4.3.1.17, 4.3.1.19). Catalysed by L-serine dehydratase: MOC_5125, MOC_5387; threonine dehydratase: ilvA (MOC_0792).
* Formylmethanofuran => Formate. Formylmethanofuran + H2O <=> Formate + Methanofuran (R08060, EC 1.2.7.12). Catalysed by formylmethanofuran dehydrogenase subunit A: MOC_0680; formylmethanofuran dehydrogenase subunit B: MOC_0681; formylmethanofuran dehydrogenase subunit C: MOC_0678.
* Formate => CO2. Formate + NAD+ <=> H+ + CO2 + NADH (R00519, EC 1.17.1.9). Catalysed by formate dehydrogenase major subunit: MOC_1313, MOC_1314, MOC_5700; formate dehydrogenase iron-sulfur subunit: fdxH (MOC_1312), MOC_5699; formate dehydrogenase subunit delta: MOC_5701; formate dehydrogenase subunit gamma: MOC_1311, MOC_5698.
* 5,10-Methylenetetrahydromethanopterin => 5,10-Methenyltetrahydromethanopterin. 5,10-Methylenetetrahydromethanopterin + NADP+ <=> 5,10-Methenyltetrahydromethanopterin + NADPH (R08059, EC 1.5.1.-). Catalysed by methylene-tetrahydromethanopterin dehydrogenase: MOC_0683.
* D-Gluconic acid => 6-Phospho-D-gluconate. ATP + D-Gluconic acid <=> ADP + 6-Phospho-D-gluconate (R01737, EC 2.7.1.12). Catalysed by gluconokinase: MOC_4317.
* Formaldehyde => Formate. S-Formylglutathione + H2O <=> Formate + Glutathione (R00527, EC 3.1.2.12). Catalysed by S-formylglutathione hydrolase: fghA (MOC_0293).
* Formaldehyde => Formate. S-(Hydroxymethyl)glutathione + NAD+ <=> S-Formylglutathione + NADH + H+ (R06983, EC 1.1.1.284). Catalysed by S-(hydroxymethyl)glutathione dehydrogenase / alcohol dehydrogenase: MOC_0294.
* Formaldehyde => 5,10-Methylenetetrahydromethanopterin. 5,6,7,8-Tetrahydromethanopterin + Formaldehyde <=> 5,10-Methylenetetrahydromethanopterin + H2O (R08058, EC 4.2.1.147). Catalysed by 5,6,7,8-tetrahydromethanopterin hydro-lyase: MOC_0688, MOC_2407, fae (MOC_5126).
* Formamide => Formate + Ammonia. Formamide + H2O <=> Formate + Ammonia (R00524, EC 3.5.1.49). Catalysed by formamidase: MOC_6083.
* Links beta-D-Glucose and D-Glucono-1,5-lactone. beta-D-Glucose + NAD+ <=> D-Glucono-1,5-lactone + NADH + H+ (R01520, EC 1.1.1.47). Catalysed by glucose 1-dehydrogenase: MOC_2159.
* D-Glucono-1,5-lactone => D-Gluconic acid. D-Glucono-1,5-lactone + H2O <=> D-Gluconic acid (R01519, EC 3.1.1.17). Catalysed by gluconolactonase: MOC_0760, MOC_2521, MOC_5990, MOC_6015.
* Links beta-D-Glucose and D-Glucono-1,5-lactone. beta-D-Glucose + NADP+ <=> D-Glucono-1,5-lactone + NADPH + H+ (R01521, EC 1.1.1.47). Catalysed by glucose 1-dehydrogenase: MOC_2159.

Modules complete in this genome
* Serine biosynthesis, glycerate-3P => serine (M00020)
* Cysteine biosynthesis, serine => cysteine (M00021)
* Formaldehyde assimilation, serine pathway (M00346)
* Citrate cycle, first carbon oxidation, oxaloacetate => 2-oxoglutarate (M00010)
* Citrate cycle, second carbon oxidation, 2-oxoglutarate => oxaloacetate (M00011)
* Glycolysis, core module involving three-carbon compounds (M00002)
* Pentose phosphate pathway (Pentose phosphate cycle) (M00004)
* PRPP biosynthesis, ribose-5P => PRPP (M00005)
* Pentose phosphate pathway, oxidative phase, glucose-6P => ribulose-5P (M00006)
* Pentose phosphate pathway, non-oxidative phase, fructose-6P => ribose-5P (M00007)
* Entner-Doudoroff pathway, glucose-6P => glyceraldehyde-3P + pyruvate (M00008)
* Citrate cycle (TCA cycle, Krebs cycle) (M00009)
* Propanoyl-CoA metabolism, propanoyl-CoA => succinyl-CoA (M00741)
* Phosphate acetyltransferase-acetate kinase pathway, acetyl-CoA => acetate (M00579)
* CAM (Crassulacean acid metabolism), dark (M00168)
* Pyruvate oxidation, pyruvate => acetyl-CoA (M00307)
* CAM (Crassulacean acid metabolism), light (M00169)
